Metabolic pathways - Escherichia coli O157:H7 EC4115 (EHEC) (part 6 of 10)
KEGG pathway ecf01100
Organism: Escherichia coli O157:H7 EC4115 (EHEC) (Prokaryotes > Bacteria > Enterobacteria > Escherichia)
Projected from a reference pathway through KEGG orthologs, so not all of it need apply to this organism.

## Reductive citrate cycle (Arnon-Buchanan cycle) (module M00173, partly present)
2) Pyruvate <=> Phosphoenolpyruvate. ATP + Pyruvate + H2O <=> AMP + Phosphoenolpyruvate + Orthophosphate (R00199, EC 2.7.9.2). Catalysed by pyruvate, water dikinase: ppsA (ECH74115_2419).
3) Phosphoenolpyruvate <=> Oxaloacetate. Orthophosphate + Oxaloacetate <=> H2O + Phosphoenolpyruvate + CO2 (R00345, EC 4.1.1.31). Catalysed by phosphoenolpyruvate carboxylase: ppc (ECH74115_5416).
4) Oxaloacetate <=> (S)-Malate. Reaction R00342 (mdh), as in step 10 of module M00009.
5) (S)-Malate <=> Fumarate. Reaction R01082 (ECH74115_2389, ECH74115_0825, fumA, fumB, fumC, ECH74115_4231), as in step 9 of module M00009.
6) Fumarate <=> Succinate. Reaction R02164 (sdhA, sdhB, sdhC, sdhD, frdA, frdB, frdC, frdD), as in step 8 of module M00009.
7) Succinate <=> Succinyl-CoA. Reaction R00405 (sucD, sucC), as in step 7 of module M00009.
8) Succinyl-CoA <=> 2-Oxoglutarate. Reaction R01197. No gene is listed for this step.
9) 2-Oxoglutarate <=> Isocitrate. Reaction R00267 (icd), as in step 3 of module M00009.
10) Isocitrate <=> cis-Aconitate. Reaction R01900 (acnB, acnA), as in step 2 of module M00009.
11) cis-Aconitate <=> Citrate. Reaction R01325 (acnB, acnA), as in step 2 of module M00009.
12) Citrate <=> (3S)-Citryl-CoA. Reaction R01322. No gene is listed for this step.
13) (3S)-Citryl-CoA <=> Oxaloacetate + Acetyl-CoA. Reaction R00354. No gene is listed for this step.

## Methylaspartate cycle (module M00740, partly present)
1) Oxaloacetate + Acetyl-CoA <=> Citrate. Reaction R00351 (gltA, prpC), as in step 1 of module M00009.
2) Citrate <=> cis-Aconitate. Reaction R01325 (acnB, acnA), as in step 2 of module M00009.
3) cis-Aconitate <=> Isocitrate. Reaction R01900 (acnB, acnA), as in step 2 of module M00009.
4) Isocitrate <=> Oxalosuccinate. Reaction R01899 (icd), as in step 3 of module M00009.
5) Oxalosuccinate <=> 2-Oxoglutarate. Reaction R00268 (icd), as in step 3 of module M00009.
6) 2-Oxoglutarate <=> L-Glutamate. L-Glutamate + NADP+ + H2O <=> 2-Oxoglutarate + Ammonia + NADPH + H+ (R00248, EC 1.4.1.13, 1.4.1.4). Catalysed by glutamate dehydrogenase (NADP+): gdhA (ECH74115_2481); glutamate synthase (NADPH) large chain: gltB (ECH74115_4535); glutamate synthase (NADPH) small chain: gltD (ECH74115_4536).
7) L-Glutamate <=> L-threo-3-Methylaspartate. L-threo-3-Methylaspartate <=> L-Glutamate (R00262, EC 5.4.99.1). Catalysed by methylaspartate mutase sigma subunit: mamA (ECH74115_0832); methylaspartate mutase epsilon subunit: mutE (ECH74115_0830).
8) L-threo-3-Methylaspartate <=> Mesaconate. L-threo-3-Methylaspartate <=> Mesaconate + Ammonia (R03696, EC 4.3.1.2). Catalysed by methylaspartate ammonia-lyase: ECH74115_0829.
9) Mesaconate <=> 2-Methylfumaryl-CoA. Reaction R10904. No gene is listed for this step.
10) 2-Methylfumaryl-CoA <=> L-erythro-3-Methylmalyl-CoA. Reaction R05076. No gene is listed for this step.
11) L-erythro-3-Methylmalyl-CoA <=> Glyoxylate. Reaction R00934. No gene is listed for this step.
12) Glyoxylate + Acetyl-CoA <=> L-Malyl-CoA. Reaction R00473. No gene is listed for this step.
13) L-Malyl-CoA <=> (S)-Malate. Reaction R10612. No gene is listed for this step.
14) (S)-Malate <=> Oxaloacetate. Reaction R00342 (mdh), as in step 10 of module M00009.

## Pyrimidine degradation, uracil => beta-alanine, thymine => 3-aminoisobutanoate (module M00046, partly present)
1) Uracil <=> 5,6-Dihydrouracil. 5,6-Dihydrouracil + NAD+ <=> Uracil + NADH + H+ (R00977, EC 1.3.1.1). Catalysed by dihydropyrimidine dehydrogenase (NAD+) subunit PreT: ECH74115_3278; dihydropyrimidine dehydrogenase (NAD+) subunit PreA: ECH74115_3279.
2) 5,6-Dihydrouracil <=> 3-Ureidopropionate. 5,6-Dihydrouracil + H2O <=> 3-Ureidopropionate (R02269, EC 3.5.2.2). Catalysed by dihydropyrimidinase: hyuA (ECH74115_4163).
3) 3-Ureidopropionate <=> beta-Alanine. Reaction R00905. No gene is listed for this step.
4) New starting compound: Thymine <=> (R)-5,6-Dihydrothymine. (R)-5,6-Dihydrothymine + NAD+ <=> Thymine + NADH + H+ (R11026, EC 1.3.1.1). Catalysed by dihydropyrimidine dehydrogenase (NAD+) subunit PreT: ECH74115_3278; dihydropyrimidine dehydrogenase (NAD+) subunit PreA: ECH74115_3279.
5) (R)-5,6-Dihydrothymine <=> (R)-3-Ureidoisobutyrate. (R)-5,6-Dihydrothymine + H2O <=> (R)-3-Ureidoisobutyrate (R03055, EC 3.5.2.2). Catalysed by dihydropyrimidinase: hyuA.
6) (R)-3-Ureidoisobutyrate <=> (R)-3-Amino-2-methylpropanoate. Reaction R04666. No gene is listed for this step.

## Pyrimidine degradation, uracil => 3-hydroxypropanoate (module M00939, partly present)
1) Uracil <=> (Z)-3-Ureidoacrylate peracid. Uracil + Reduced FMN + Oxygen <=> (Z)-3-Ureidoacrylate peracid + FMN (R09936, EC 1.14.99.46). Catalysed by pyrimidine oxygenase: ECH74115_1249; flavin reductase: ECH74115_1244.
2) (Z)-3-Ureidoacrylate peracid <=> (Z)-3-Peroxyaminoacrylate. (Z)-3-Ureidoacrylate peracid + H2O <=> (Z)-3-Peroxyaminoacrylate + Carbamate (R09947, EC 3.5.1.110). Catalysed by ureidoacrylate peracid hydrolase: ECH74115_1248.
3) (Z)-3-Peroxyaminoacrylate <=> Aminoacrylate. Reaction R09982. No gene is listed for this step.
4) Aminoacrylate <=> 3-Oxopropanoate. Aminoacrylate + H2O <=> 3-Oxopropanoate + Ammonia (R09983, EC 3.5.1.-). Catalysed by aminoacrylate hydrolase: ECH74115_1246.
5) 3-Oxopropanoate <=> 3-Hydroxypropanoate. 3-Hydroxypropanoate + NADP+ <=> 3-Oxopropanoate + NADPH + H+ (R09289, EC 1.1.1.-). Catalysed by 3-hydroxypropanoate dehydrogenase: ECH74115_1245; 3-hydroxy acid dehydrogenase / malonic semialdehyde reductase: ECH74115_2155.

## C1-unit interconversion, prokaryotes (module M00140, partly present)
1) Tetrahydrofolate <=> 5,10-Methylenetetrahydrofolate. 5,10-Methylenetetrahydrofolate + Glycine + H2O <=> Tetrahydrofolate + L-Serine (R00945, EC 2.1.2.1). Catalysed by glycine hydroxymethyltransferase: glyA (ECH74115_3784).
2) 5,10-Methylenetetrahydrofolate <=> 5,10-Methenyltetrahydrofolate. 5,10-Methylenetetrahydrofolate + NADP+ <=> 5,10-Methenyltetrahydrofolate + NADPH (R01220, EC 1.5.1.5). Catalysed by methylenetetrahydrofolate dehydrogenase (NADP+) / methenyltetrahydrofolate cyclohydrolase: folD (ECH74115_0630).
3) 5,10-Methenyltetrahydrofolate <=> 10-Formyltetrahydrofolate. 5,10-Methenyltetrahydrofolate + H2O <=> 10-Formyltetrahydrofolate + H+ (R01655, EC 3.5.4.9). Catalysed by methylenetetrahydrofolate dehydrogenase (NADP+) / methenyltetrahydrofolate cyclohydrolase: folD.
4) 10-Formyltetrahydrofolate <=> Tetrahydrofolate. Reaction R00943. No gene is listed for this step.

## Isoleucine biosynthesis, pyruvate => 2-oxobutanoate (module M00535, partly present)
1) Pyruvate <=> (R)-2-Methylmalate. Reaction R07399. No gene is listed for this step.
2) (R)-2-Methylmalate <=> 2-Methylmaleate. (R)-2-Methylmalate <=> 2-Methylmaleate + H2O (R03896, EC 4.2.1.35). Catalysed by 3-isopropylmalate/(R)-2-methylmalate dehydratase large subunit: leuC; 3-isopropylmalate/(R)-2-methylmalate dehydratase small subunit: leuD.
3) 2-Methylmaleate <=> D-erythro-3-Methylmalate. 2-Methylmaleate + H2O <=> D-erythro-3-Methylmalate (R03898, EC 4.2.1.35). Catalysed by 3-isopropylmalate/(R)-2-methylmalate dehydratase large subunit: leuC; 3-isopropylmalate/(R)-2-methylmalate dehydratase small subunit: leuD.
4) D-erythro-3-Methylmalate <=> 2-Oxobutanoate. 2-Oxobutanoate + CO2 + NADH + H+ <=> D-erythro-3-Methylmalate + NAD+ (R00994, EC 1.1.1.85). Catalysed by 3-isopropylmalate dehydrogenase: leuB.

## Cysteine biosynthesis, methionine => cysteine (module M00609, partly present)
1) L-Methionine <=> S-Adenosyl-L-methionine. Orthophosphate + Diphosphate + S-Adenosyl-L-methionine <=> ATP + L-Methionine + H2O (R00177, EC 2.5.1.6). Catalysed by S-adenosylmethionine synthetase: metK (ECH74115_4244).
2) S-Adenosyl-L-methionine <=> S-Adenosyl-L-homocysteine. Reaction R10404. No gene is listed for this step.
3) S-Adenosyl-L-homocysteine <=> S-Ribosyl-L-homocysteine. S-Adenosyl-L-homocysteine + H2O <=> S-Ribosyl-L-homocysteine + Adenine (R00194, EC 3.2.2.9). Catalysed by adenosylhomocysteine nucleosidase: mtnN (ECH74115_0169).
4) S-Ribosyl-L-homocysteine <=> L-Homocysteine. S-Ribosyl-L-homocysteine <=> (S)-4,5-Dihydroxypentane-2,3-dione + L-Homocysteine (R01291, EC 4.4.1.21). Catalysed by S-ribosylhomocysteine lyase: luxS (ECH74115_3932).
5) L-Homocysteine <=> L-Cystathionine. Reaction R10305. No gene is listed for this step.
6) L-Cystathionine <=> L-Cysteine. Reaction R01001. No gene is listed for this step.

## GDP-DDmanHep biosynthesis, sedoheptulose-7P => GDP-DDmanHep (module M01028, partly present)
1) Sedoheptulose 7-phosphate <=> D-glycero-alpha-D-manno-Heptose 7-phosphate (R09769, EC 5.3.1.28). Catalysed by D-sedoheptulose 7-phosphate isomerase: gmhA.
2) D-glycero-alpha-D-manno-Heptose 7-phosphate <=> D-glycero-alpha-D-manno-Heptose 1,7-bisphosphate. Reaction R09770. No gene is listed for this step.
3) D-glycero-alpha-D-manno-Heptose 1,7-bisphosphate <=> D-glycero-alpha-D-manno-Heptose 1-phosphate. D-glycero-alpha-D-manno-Heptose 1,7-bisphosphate + H2O <=> D-glycero-alpha-D-manno-Heptose 1-phosphate + Orthophosphate (R09771, EC 3.1.3.83). Catalysed by D-glycero-D-manno-heptose 1,7-bisphosphate phosphatase: ECH74115_0211.
4) D-glycero-alpha-D-manno-Heptose 1-phosphate <=> GDP-D-glycero-alpha-D-manno-heptose. Reaction R09772. No gene is listed for this step.

## Further reactions
* 3-Hydroxypropionyl-CoA <=> Propenoyl-CoA. 3-Hydroxypropionyl-CoA <=> Propenoyl-CoA + H2O (R03045, EC 4.2.1.17). Catalysed by 3-hydroxyacyl-CoA dehydrogenase / enoyl-CoA hydratase / 3-hydroxybutyryl-CoA epimerase: fadJ; 3-hydroxyacyl-CoA dehydrogenase / enoyl-CoA hydratase / 3-hydroxybutyryl-CoA epimerase / enoyl-CoA isomerase: fadB.
* Propenoyl-CoA <=> Propanoyl-CoA. Propanoyl-CoA + NADP+ <=> Propenoyl-CoA + NADPH + H+ (R00919, EC 1.3.1.-). Catalysed by acrylyl-CoA reductase (NADPH): ECH74115_4569.
* (R)-Methylmalonyl-CoA <=> Succinyl-CoA (R00833, EC 5.4.99.2). Catalysed by methylmalonyl-CoA mutase: scpA (ECH74115_4213).
* 2-Hydroxymuconate <=> gamma-Oxalocrotonate (R03966, EC 5.3.2.6). Catalysed by 4-oxalocrotonate tautomerase: ECH74115_2070.
* 2-Hydroxy-5-methyl-cis,cis-muconate <=> 2-Oxo-5-methyl-cis-muconate (R05389, EC 5.3.2.6). Catalysed by 4-oxalocrotonate tautomerase: ECH74115_2070.
* 3-Oxo-OPC8-CoA <=> OPC6-CoA. OPC6-CoA + Acetyl-CoA <=> CoA + 3-Oxo-OPC8-CoA (R07891, EC 2.3.1.16). Catalysed by acetyl-CoA acyltransferase: fadI, fadA.
* 3-Oxo-OPC6-CoA <=> OPC4-CoA. OPC4-CoA + Acetyl-CoA <=> CoA + 3-Oxo-OPC6-CoA (R07895, EC 2.3.1.16). Catalysed by acetyl-CoA acyltransferase: fadI, fadA.
* 3-Oxo-OPC4-CoA <=> (+)-7-Isojasmonic acid CoA. (+)-7-Isojasmonic acid CoA + Acetyl-CoA <=> CoA + 3-Oxo-OPC4-CoA (R07899, EC 2.3.1.16). Catalysed by acetyl-CoA acyltransferase: fadI, fadA.
* 5'-Methylthioadenosine <=> 5-Methylthio-D-ribose. 5'-Methylthioadenosine + H2O <=> Adenine + 5-Methylthio-D-ribose (R01401, EC 3.2.2.9). Catalysed by adenosylhomocysteine nucleosidase: mtnN.
* 5'-Methylthioadenosine <=> S-Methyl-5-thio-D-ribose 1-phosphate. 5'-Methylthioadenosine + Orthophosphate <=> Adenine + S-Methyl-5-thio-D-ribose 1-phosphate (R01402, EC 2.4.2.28). Catalysed by purine-nucleoside/S-methyl-5'-thioadenosine phosphorylase / adenosine deaminase: ECH74115_3834.
* 4-Methylthio-2-oxobutanoic acid <=> L-Methionine. 4-Methylthio-2-oxobutanoic acid + L-Glutamate <=> L-Methionine + 2-Oxoglutarate (R07396, EC 2.6.1.57). Catalysed by aromatic-amino-acid transaminase: tyrB.
* trans-Anhydromevalonate 5-phosphate <=> Isopentenyl phosphate. trans-Anhydromevalonate 5-phosphate <=> Isopentenyl phosphate + CO2 (R12895, EC 4.1.1.126). Catalysed by flavin prenyltransferase: ubiX, kpdB.
* L-Lysine <=> D-Lysine (R00460, EC 5.1.1.10). Catalysed by amino-acid racemase: ECH74115_4108.
* 2-Oxoadipate <=> (R)-2-Hydroxyglutarate. 2-Oxoadipate + Oxygen <=> (R)-2-Hydroxyglutarate + CO2 (R13011, EC 1.13.11.93). Catalysed by 2-oxoadipate dioxygenase/decarboxylase: ECH74115_2028.
* (R)-2-Hydroxyglutarate <=> 2-Oxoglutarate (R13036, EC 1.1.-.-). Catalysed by (R)-2-hydroxyglutarate dehydrogenase: ECH74115_2402.
* Hydroxypyruvate <=> D-Glycerate. D-Glycerate + NAD+ <=> Hydroxypyruvate + NADH + H+ (R01388, EC 1.1.1.81). Catalysed by glyoxylate/hydroxypyruvate/2-ketogluconate reductase: tkrA (ECH74115_4929); glyoxylate/hydroxypyruvate reductase: ECH74115_1411.
* D-Glycerate <=> 2-Phospho-D-glycerate. D-Glycerate + ATP <=> 2-Phospho-D-glycerate + ADP (R08572, EC 2.7.1.165). Catalysed by glycerate 2-kinase: ECH74115_0615, garK (ECH74115_4436).
* 2-Phosphoglycolate <=> Glycolate. 2-Phosphoglycolate + H2O <=> Glycolate + Orthophosphate (R01334, EC 3.1.3.18). Catalysed by phosphoglycolate phosphatase: gph (ECH74115_4689).
* Hydroxypyruvate <=> D-Glycerate. D-Glycerate + NADP+ <=> Hydroxypyruvate + NADPH + H+ (R01392, EC 1.1.1.79, 1.1.1.81). Catalysed by glyoxylate/hydroxypyruvate/2-ketogluconate reductase: tkrA; glyoxylate/hydroxypyruvate reductase: ECH74115_1411.
* Uridine <=> alpha-D-Ribose 1-phosphate. Uridine + Orthophosphate <=> Uracil + alpha-D-Ribose 1-phosphate (R01876, EC 2.4.2.2, 2.4.2.3). Catalysed by uridine phosphorylase: udp (ECH74115_5272); purine/pyrimidine-nucleoside phosphorylase: ECH74115_0465.
* D-Ribulose 1-phosphate <=> Glycerone phosphate. D-Ribulose 1-phosphate <=> Glycerone phosphate + Glycolaldehyde (R12696, EC 4.1.2.17). Catalysed by L-fuculose-phosphate aldolase: fucA (ECH74115_4064).
* Xylitol <=> D-Xylulose. Xylitol + NAD+ <=> D-Xylulose + NADH + H+ (R01896, EC 1.1.1.14). Catalysed by L-iditol 2-dehydrogenase: gutB (ECH74115_2498).
* D-Xylulose <=> D-Xylulose 5-phosphate. ATP + D-Xylulose <=> ADP + D-Xylulose 5-phosphate (R01639, EC 2.7.1.17). Catalysed by xylulokinase: xylB (ECH74115_4940).
* Cob(II)yrinate a,c diamide <=> Adenosyl cobyrinate a,c diamide. 2 ATP + 2 Cob(II)yrinate a,c diamide + [Reduced NADPH---hemoprotein reductase] <=> 2 Triphosphate + 2 Adenosyl cobyrinate a,c diamide + [Oxidized NADPH---hemoprotein reductase] (R12184, EC 2.5.1.17). Catalysed by cob(I)alamin adenosyltransferase: cobO (ECH74115_0824), btuR (ECH74115_1902).
* Dimethylbenzimidazole <=> N1-(5-Phospho-alpha-D-ribosyl)-5,6-dimethylbenzimidazole. Nicotinate D-ribonucleotide + Dimethylbenzimidazole <=> Nicotinate + N1-(5-Phospho-alpha-D-ribosyl)-5,6-dimethylbenzimidazole + H+ (R04148, EC 2.4.2.21). Catalysed by nicotinate-nucleotide--dimethylbenzimidazole phosphoribosyltransferase: cobT (ECH74115_2836).
* N1-(5-Phospho-alpha-D-ribosyl)-5,6-dimethylbenzimidazole <=> alpha-Ribazole. N1-(5-Phospho-alpha-D-ribosyl)-5,6-dimethylbenzimidazole + H2O <=> alpha-Ribazole + Orthophosphate (R04594, EC 3.1.3.73). Catalysed by alpha-ribazole phosphatase: cobC (ECH74115_0727).
* Adenosine-GDP-cobinamide + alpha-Ribazole <=> Cobamide coenzyme. Cobamide coenzyme + GMP <=> Adenosine-GDP-cobinamide + alpha-Ribazole (R05223, EC 2.7.8.26). Catalysed by adenosylcobinamide-GDP ribazoletransferase: cobS (ECH74115_2837).
* 5-Carboxy-2-pentenoyl-CoA <=> (3S)-3-Hydroxyadipyl-CoA. 5-Carboxy-2-pentenoyl-CoA + H2O <=> (3S)-3-Hydroxyadipyl-CoA (R06942, EC 4.2.1.17). Catalysed by 3-hydroxyacyl-CoA dehydrogenase / enoyl-CoA hydratase / 3-hydroxybutyryl-CoA epimerase: fadJ; 3-hydroxyacyl-CoA dehydrogenase / enoyl-CoA hydratase / 3-hydroxybutyryl-CoA epimerase / enoyl-CoA isomerase: fadB.
* (3S)-3-Hydroxyadipyl-CoA <=> 3-Oxoadipyl-CoA. (3S)-3-Hydroxyadipyl-CoA + NAD+ <=> 3-Oxoadipyl-CoA + NADH + H+ (R06941, EC 1.1.1.35). Catalysed by 3-hydroxyacyl-CoA dehydrogenase / enoyl-CoA hydratase / 3-hydroxybutyryl-CoA epimerase: fadJ; 3-hydroxyacyl-CoA dehydrogenase / enoyl-CoA hydratase / 3-hydroxybutyryl-CoA epimerase / enoyl-CoA isomerase: fadB.
* 3-Oxoadipyl-CoA <=> Succinyl-CoA. Succinyl-CoA + Acetyl-CoA <=> CoA + 3-Oxoadipyl-CoA (R00829, EC 2.3.1.16). Catalysed by acetyl-CoA acyltransferase: fadI, fadA.
* Coproporphyrin III <=> Fe-coproporphyrin III. Fe-coproporphyrin III + 2 H+ <=> Coproporphyrin III + Fe2+ (R11329, EC 4.99.1.9). Catalysed by protoporphyrin/coproporphyrin ferrochelatase: hemH.
* L-Leucine <=> 4-Methyl-2-oxopentanoate. L-Leucine + 2-Oxoglutarate <=> 4-Methyl-2-oxopentanoate + L-Glutamate (R01090, EC 2.6.1.42). Catalysed by branched-chain amino acid aminotransferase: ilvE.
* Oxaloacetate <=> L-Aspartate. L-Aspartate + 2-Oxoglutarate <=> Oxaloacetate + L-Glutamate (R00355, EC 2.6.1.1). Catalysed by aspartate aminotransferase: aspC.
* Pyruvate <=> L-Alanine. L-Alanine + 2-Oxoglutarate <=> Pyruvate + L-Glutamate (R00258, EC 2.6.1.2). Catalysed by alanine-synthesizing transaminase: ECH74115_3429.
* N-Acetyl-L-citrulline <=> L-Citrulline. N-Acetyl-L-citrulline + H2O <=> Acetate + L-Citrulline (R09107, EC 3.5.1.16). Catalysed by acetylornithine deacetylase: argE.
* Anthraniloyl-CoA <=> 2-Methylquinolin-4-ol. Anthraniloyl-CoA + 2 Malonyl-CoA <=> 2-Methylquinolin-4-ol + 3 CO2 + 3 CoA (R12049, EC 2.3.1.-). Catalysed by acyl carrier protein: ECH74115_1286, acpP (ECH74115_1473), ECH74115_4800, ECH74115_4801.
* Indoleglycerol phosphate <=> Indole. Indoleglycerol phosphate <=> Indole + D-Glyceraldehyde 3-phosphate (R02340, EC 4.2.1.20). Catalysed by tryptophan synthase alpha chain: trpA; tryptophan synthase beta chain: trpB.
* Acetate <=> Acetyl-CoA. ATP + Acetate + CoA <=> AMP + Diphosphate + Acetyl-CoA (R00235, EC 6.2.1.1). Catalysed by acetyl-CoA synthetase: acsA (ECH74115_5574).
* 5,10-Methylenetetrahydrofolate <=> 5-Methyltetrahydrofolate. 5-Methyltetrahydrofolate + NAD+ <=> 5,10-Methylenetetrahydrofolate + NADH + H+ (R07168, EC 1.5.1.54). Catalysed by methylenetetrahydrofolate reductase (NADH): metF (ECH74115_5402).
* Thiamin monophosphate <=> Thiamine. Thiamin monophosphate + H2O <=> Thiamine + Orthophosphate (R02135, EC 3.1.3.1, 3.1.3.100). Catalysed by alkaline phosphatase: phoA; ribosome biogenesis GTPase / thiamine phosphate phosphatase: rsgA (ECH74115_5677).
* 5-Hydroxyisourate <=> 5-Hydroxy-2-oxo-4-ureido-2,5-dihydro-1H-imidazole-5-carboxylate. 5-Hydroxyisourate + H2O <=> 5-Hydroxy-2-oxo-4-ureido-2,5-dihydro-1H-imidazole-5-carboxylate (R06601, EC 3.5.2.17). Catalysed by 5-hydroxyisourate hydrolase: ECH74115_2749.
* L-Threonine <=> 2-Oxobutanoate. L-Threonine <=> 2-Oxobutanoate + Ammonia (R00996, EC 4.3.1.19). Catalysed by threonine dehydratase: tdcB (ECH74115_4430), ilvA (ECH74115_5206).
* 7,8-Dihydroneopterin 3'-triphosphate <=> 6-Pyruvoyltetrahydropterin. 7,8-Dihydroneopterin 3'-triphosphate <=> 6-Pyruvoyltetrahydropterin + Triphosphate (R04286, EC 4.2.3.12). Catalysed by 6-pyruvoyltetrahydropterin/6-carboxytetrahydropterin synthase: queD.
* N-Acetyl-D-mannosamine <=> N-Acetyl-D-mannosamine 6-phosphate. ATP + N-Acetyl-D-mannosamine <=> ADP + N-Acetyl-D-mannosamine 6-phosphate (R02705, EC 2.7.1.60). Catalysed by N-acylmannosamine kinase: ECH74115_4539.
* Ammonia <=> L-Glutamine. ATP + L-Glutamate + Ammonia <=> ADP + Orthophosphate + L-Glutamine (R00253, EC 6.3.1.2). Catalysed by glutamine synthetase: glnA (ECH74115_5316).
* (2R)-3-Sulfolactate <=> 3-Sulfopyruvate. (2R)-3-Sulfolactate + NAD+ <=> 3-Sulfopyruvate + NADH + H+ (R07136, EC 1.1.1.37). Catalysed by malate dehydrogenase: mdh.
* 4-Maleylacetoacetate <=> 4-Fumarylacetoacetate (R03181, EC 5.2.1.2). Catalysed by maleylacetoacetate isomerase: maiA (ECH74115_3268).
* O-Phospho-L-homoserine <=> L-Threonine. O-Phospho-L-homoserine + H2O <=> L-Threonine + Orthophosphate (R01466, EC 4.2.3.1). Catalysed by threonine synthase: thrC (ECH74115_0005).
* Reduced FMN <=> FMN. Reduced FMN + NAD+ <=> FMN + NADH + H+ (R05705, EC 1.5.1.41). Catalysed by NAD(P)H-flavin reductase: fre (ECH74115_5283).
* 1-Dephospho-KDO2-lipid A <=> 1-PEtN-KDO2-lipid A. Phosphatidylethanolamine + 1-Dephospho-KDO2-lipid A <=> Diacylglycerol + 1-PEtN-KDO2-lipid A (R12202, EC 2.7.8.43). Catalysed by lipid A ethanolaminephosphotransferase: ECH74115_1318, ECH74115_5627.
* 4'-Dephosphorylated 1-PEtN-KDO-lipid A <=> H. pylori KDO-lipid A. 4'-Dephosphorylated 1-PEtN-KDO-lipid A + H2O <=> H. pylori KDO-lipid A + (R)-3-(Tetradecanoyloxy)hexadecanoic acid (R12204, EC 3.1.1.-). Catalysed by lipid A 3-O-deacylase: ECH74115_0887.
* L-Serine <=> Pyruvate. L-Serine <=> Pyruvate + Ammonia (R00220, EC 4.3.1.17, 4.3.1.19). Catalysed by L-serine dehydratase: sdaA (ECH74115_2543), sdaB (ECH74115_4061), tdcG (ECH74115_4425); threonine dehydratase: tdcB, ilvA.
* 8-Amino-7-(carboxyamino)nonanoate <=> Dethiobiotin. 8-Amino-7-(carboxyamino)nonanoate + ATP <=> Dethiobiotin + ADP + Orthophosphate (R12934, EC 6.3.3.3). Catalysed by dethiobiotin synthetase: bioD1, bioD2.
* Decaprenol phosphate + UDP-N-acetyl-D-glucosamine <=> GlcNAc-pyrophosphoryldecaprenol. UDP-N-acetyl-D-glucosamine + Decaprenol phosphate <=> UMP + GlcNAc-pyrophosphoryldecaprenol (R12075, EC 2.7.8.35). Catalysed by UDP-GlcNAc:undecaprenyl-phosphate/decaprenyl-phosphate GlcNAc-1-phosphate transferase: wecA (ECH74115_5217).
* S-Adenosyl-L-methionine <=> S-Adenosyl-L-homocysteine. S-Adenosyl-L-methionine + DNA cytosine <=> S-Adenosyl-L-homocysteine + 5-Methylcytosine in DNA (R04858, EC 2.1.1.37). Catalysed by DNA (cytosine-5)-methyltransferase 1: dcm (ECH74115_2738).
* 1D-myo-Inositol 3-phosphate <=> myo-Inositol. 1D-myo-Inositol 3-phosphate + H2O <=> myo-Inositol + Orthophosphate (R01187, EC 3.1.3.25). Catalysed by myo-inositol-1(or 4)-monophosphatase: suhB (ECH74115_3765).
* 6-Phospho-D-gluconate <=> 2-Dehydro-3-deoxy-6-phospho-D-gluconate. 6-Phospho-D-gluconate <=> 2-Dehydro-3-deoxy-6-phospho-D-gluconate + H2O (R02036, EC 4.2.1.12). Catalysed by phosphogluconate dehydratase: edd (ECH74115_2586).
* (S)-Malate <=> Pyruvate + CO2. (S)-Malate + NADP+ <=> Pyruvate + CO2 + NADPH + H+ (R00216, EC 1.1.1.40). Catalysed by malate dehydrogenase (oxaloacetate-decarboxylating)(NADP+): maeB (ECH74115_3684).
* sn-Glycerol 3-phosphate <=> 1-Acyl-sn-glycerol 3-phosphate. sn-Glycerol 3-phosphate + Acyl-CoA <=> 1-Acyl-sn-glycerol 3-phosphate + CoA (R00851, EC 2.3.1.15). Catalysed by glycerol-3-phosphate O-acyltransferase: plsB (ECH74115_5522).
* 1-Acyl-sn-glycerol 3-phosphate <=> Phosphatidate. Phosphatidate + CoA <=> 1-Acyl-sn-glycerol 3-phosphate + Acyl-CoA (R02241, EC 2.3.1.51). Catalysed by 1-acyl-sn-glycerol-3-phosphate acyltransferase: plsC (ECH74115_4329).
* (S)-1-Pyrroline-5-carboxylate <=> L-Proline. L-Proline + NAD+ <=> (S)-1-Pyrroline-5-carboxylate + NADH + H+ (R01248, EC 1.5.1.2). Catalysed by pyrroline-5-carboxylate reductase: proC.
* 1,6-Anhydro-N-acetyl-beta-muramate <=> N-Acetylmuramic acid 6-phosphate. ATP + 1,6-Anhydro-N-acetyl-beta-muramate + H2O <=> ADP + N-Acetylmuramic acid 6-phosphate (R12755, EC 2.7.1.170). Catalysed by anhydro-N-acetylmuramic acid kinase: anmK (ECH74115_2352).
* Prephenate <=> L-Arogenate. Oxaloacetate + L-Arogenate <=> L-Aspartate + Prephenate (R01731, EC 2.6.1.57). Catalysed by aromatic-amino-acid transaminase: tyrB.
* alpha-D-Glucose 6-phosphate <=> D-Glucose 1-phosphate. D-Glucose 1-phosphate <=> alpha-D-Glucose 6-phosphate (R00959, EC 5.4.2.2). Catalysed by phosphoglucomutase: pgm.
* Pectin <=> Pectate. Pectin + n H2O <=> n Methanol + Pectate (R02362, EC 3.1.1.11). Catalysed by pectinesterase: ECH74115_0876.
* L-Ornithine <=> D-Ornithine (R00672, EC 5.1.1.10). Catalysed by amino-acid racemase: ECH74115_4108.
* L-Arogenate <=> L-Phenylalanine. L-Arogenate <=> L-Phenylalanine + H2O + CO2 (R00691, EC 4.2.1.51). Catalysed by chorismate mutase / prephenate dehydratase: pheA.
* N-Acetyl-D-glucosamine <=> N-Acetyl-D-glucosamine 6-phosphate. ATP + N-Acetyl-D-glucosamine <=> ADP + N-Acetyl-D-glucosamine 6-phosphate (R01201, EC 2.7.1.59). Catalysed by N-acetylglucosamine kinase: nagK (ECH74115_1499).
* L-Ornithine <=> Putrescine. L-Ornithine <=> Putrescine + CO2 (R00670, EC 4.1.1.17). Catalysed by ornithine decarboxylase: speF (ECH74115_0785), speC (ECH74115_4269).
* GDP-4-dehydro-6-deoxy-D-mannose <=> GDP-L-fucose. GDP-L-fucose + NADP+ <=> GDP-4-dehydro-6-deoxy-D-mannose + NADPH + H+ (R05692, EC 1.1.1.271). Catalysed by GDP-L-fucose synthase: ECH74115_2967, fcl (ECH74115_2987).
* Hexadecanoic acid <=> Palmitoyl-CoA. ATP + Hexadecanoic acid + CoA <=> AMP + Palmitoyl-CoA + Diphosphate (R01280, EC 6.2.1.3). Catalysed by long-chain-fatty-acid---CoA ligase: fadD (ECH74115_2532).
* Ubiquinone + NADH + H+ => Ubiquinol + NAD+. Ubiquinone + NADH + H+ + 4 H+ <=> Ubiquinol + NAD+ + 4 H+ (R11945, EC 7.1.1.2). Catalysed by NADH-quinone oxidoreductase subunit A: nuoA (ECH74115_3427); NADH-quinone oxidoreductase subunit B: ECH74115_3426; NADH-quinone oxidoreductase subunit E: nuoE (ECH74115_3424); NADH-quinone oxidoreductase subunit F: nuoF (ECH74115_3423); NADH-quinone oxidoreductase subunit G: nuoG (ECH74115_3422); NADH-quinone oxidoreductase subunit H: nuoH (ECH74115_3421); NADH-quinone oxidoreductase subunit I: nuoI (ECH74115_3420); NADH-quinone oxidoreductase subunit J: nuoJ (ECH74115_3419); NADH-quinone oxidoreductase subunit K: nuoK (ECH74115_3418); NADH-quinone oxidoreductase subunit L: nuoL (ECH74115_3417); NADH-quinone oxidoreductase subunit M: nuoM (ECH74115_3416); NADH-quinone oxidoreductase subunit N: nuoN (ECH74115_3415); NADH-quinone oxidoreductase subunit C/D: nuoC (ECH74115_3425).
* D-Ribose 5-phosphate <=> 5-Phospho-alpha-D-ribose 1-diphosphate. ATP + D-Ribose 5-phosphate <=> AMP + 5-Phospho-alpha-D-ribose 1-diphosphate (R01049, EC 2.7.6.1). Catalysed by ribose-phosphate pyrophosphokinase: prs (ECH74115_1688).
* 2-Oxoadipate <=> Glutaryl-CoA. 2-Oxoadipate + CoA + NAD+ <=> Glutaryl-CoA + CO2 + NADH + H+ (R01933, EC 1.2.1.-). Catalysed by dihydrolipoyl dehydrogenase: lpdA; 2-oxoglutarate dehydrogenase E2 component (dihydrolipoamide succinyltransferase): sucB.
* Malonyl-[acyl-carrier protein] + Hexadecanoyl-[acp] <=> 3-Oxostearoyl-[acp]. Hexadecanoyl-[acp] + Malonyl-[acyl-carrier protein] <=> 3-Oxostearoyl-[acp] + Acyl-carrier protein + CO2 (R07762, EC 2.3.1.179, 2.3.1.41). Catalysed by 3-oxoacyl-[acyl-carrier-protein] synthase I: fabB, ECH74115_4811; 3-oxoacyl-[acyl-carrier-protein] synthase II: fabF, ECH74115_4814.
* 3-Oxostearoyl-[acp] <=> (3R)-3-Hydroxyoctadecanoyl-[acyl-carrier protein]. 3-Oxostearoyl-[acp] + NADPH + H+ <=> (3R)-3-Hydroxyoctadecanoyl-[acyl-carrier protein] + NADP+ (R07763, EC 1.1.1.100). Catalysed by 3-oxoacyl-[acyl-carrier protein] reductase: fabG, ECH74115_4813.
* (3R)-3-Hydroxyoctadecanoyl-[acyl-carrier protein] <=> (2E)-Octadecenoyl-[acp]. (3R)-3-Hydroxyoctadecanoyl-[acyl-carrier protein] <=> (2E)-Octadecenoyl-[acp] + H2O (R07764, EC 2.3.1.-, 4.2.1.-). Catalysed by 3-hydroxyacyl-[acyl-carrier-protein] dehydratase: fabZ.
* (2E)-Octadecenoyl-[acp] <=> Octadecanoyl-[acyl-carrier protein]. (2E)-Octadecenoyl-[acp] + NADH + H+ <=> Octadecanoyl-[acyl-carrier protein] + NAD+ (R07765, EC 1.3.1.9). Catalysed by enoyl-[acyl-carrier protein] reductase I: fabI.
* Octanoic acid <=> [Lipoyl-carrier protein E2]-N6-octanoyl-L-lysine. ATP + Octanoic acid + Lipoyl-carrier protein E2 <=> [Lipoyl-carrier protein E2]-N6-octanoyl-L-lysine + AMP + Diphosphate (R12429, EC 6.3.1.20). Catalysed by lipoate---protein ligase: ECH74115_5901.
* Retinol <=> Retinal. Retinol + NAD+ <=> Retinal + NADH + H+ (R02124, EC 1.1.1.1). Catalysed by S-(hydroxymethyl)glutathione dehydrogenase / alcohol dehydrogenase: adhC (ECH74115_0431); alcohol dehydrogenase, propanol-preferring: ECH74115_2090.
* CoA <=> Acyl-carrier protein. CoA + Apo-[acyl-carrier protein] <=> Adenosine 3',5'-bisphosphate + Acyl-carrier protein (R01625, EC 2.7.8.7, 2.7.8.-). Catalysed by holo-[acyl-carrier protein] synthase: acpS (ECH74115_1283), acpS (ECH74115_3799); enterobactin synthetase component D / holo-[acyl-carrier protein] synthase: entD (ECH74115_0666); 4'-phosphopantetheinyl transferase: acpT (ECH74115_4815).
* Acyl-carrier protein <=> Pantetheine 4'-phosphate. Acyl-carrier protein + H2O <=> Pantetheine 4'-phosphate + Apo-[acyl-carrier protein] (R01623, EC 3.1.4.14). Catalysed by acyl carrier protein phosphodiesterase: acpH (ECH74115_0484).
